One subsystem of AGORA2 Enterococcus faecalis ERV81, a genome-scale metabolic model of Enterococcus faecalis ERV81, version 2.01: 178 reactions and 193 genes (part 2 of 2).

82. Glycyl-L-phenylalanine transport via ABC system
   ATP [cytosol] + Glycylphenylalanine [extracellular space] + H2O [cytosol] -> ADP [cytosol] + Glycylphenylalanine [cytosol] + H+ [cytosol] + phosphate [cytosol]
   Genes: (HMPREF1341_RS10695 or HMPREF1341_RS07460) or (HMPREF1341_RS07450 or HMPREF1341_RS10685) or (HMPREF1341_RS07455 or HMPREF1341_RS10700) or (HMPREF1341_RS10420 or HMPREF1341_RS10680 or HMPREF1341_RS12405 or HMPREF1341_RS04425 or HMPREF1341_RS18710 or HMPREF1341_RS12090 or HMPREF1341_RS03945 or HMPREF1341_RS10570 or HMPREF1341_RS16275 or HMPREF1341_RS03940 or HMPREF1341_RS17400 or HMPREF1341_RS07435)

83. Glycyl-L-proline transport via ABC system
   ATP [cytosol] + Glycylproline [extracellular space] + H2O [cytosol] -> ADP [cytosol] + Glycylproline [cytosol] + H+ [cytosol] + phosphate [cytosol]
   Genes: (HMPREF1341_RS07460 or HMPREF1341_RS10695) or (HMPREF1341_RS10685 or HMPREF1341_RS07450) or (HMPREF1341_RS10700 or HMPREF1341_RS07455) or (HMPREF1341_RS17400 or HMPREF1341_RS07435 or HMPREF1341_RS16275 or HMPREF1341_RS10570 or HMPREF1341_RS03940 or HMPREF1341_RS18710 or HMPREF1341_RS03945 or HMPREF1341_RS12090 or HMPREF1341_RS12405 or HMPREF1341_RS04425 or HMPREF1341_RS10420 or HMPREF1341_RS10680)

84. Glycyl-L-tyrosine transport via ABC system
   ATP [cytosol] + Glycyl-L-tyrosine [extracellular space] + H2O [cytosol] -> ADP [cytosol] + Glycyl-L-tyrosine [cytosol] + H+ [cytosol] + phosphate [cytosol]
   Genes: (HMPREF1341_RS10695 or HMPREF1341_RS07460) or (HMPREF1341_RS07450 or HMPREF1341_RS10685) or (HMPREF1341_RS10700 or HMPREF1341_RS07455) or (HMPREF1341_RS03945 or HMPREF1341_RS12090 or HMPREF1341_RS18710 or HMPREF1341_RS03940 or HMPREF1341_RS16275 or HMPREF1341_RS10570 or HMPREF1341_RS07435 or HMPREF1341_RS17400 or HMPREF1341_RS10680 or HMPREF1341_RS10420 or HMPREF1341_RS04425 or HMPREF1341_RS12405)

85. Glycine Reversible Transport via Proton Symport
   Glycine [extracellular space] + H+ [extracellular space] <-> Glycine [cytosol] + H+ [cytosol]
   Genes: 1134798.3.1197_7.peg

86. guanine transport in via proton symport
   Guanine [extracellular space] + H+ [extracellular space] -> Guanine [cytosol] + H+ [cytosol]

87. H2O Transport via Diffusion
   H2O [extracellular space] <-> H2O [cytosol]

88. Heme transport via ABC system, EC 3.6.3.41
   ATP [cytosol] + H2O [cytosol] + Protoheme [extracellular space] -> ADP [cytosol] + H+ [cytosol] + Protoheme [cytosol] + phosphate [cytosol]

89. Mercury (Hg+2) ABC transporter
   ATP [cytosol] + H2O [cytosol] + Hg2+ [cytosol] -> ADP [cytosol] + H+ [cytosol] + Hg2+ [extracellular space] + phosphate [cytosol]
   Genes: HMPREF1341_RS18910 or HMPREF1341_RS07305 or HMPREF1341_RS13765 or HMPREF1341_RS04690

90. L-histidine reversible transport via proton symport
   H+ [extracellular space] + L-histidine [extracellular space] <-> H+ [cytosol] + L-histidine [cytosol]

91. Hydroxymethylpyrimidine transport via ABC
   4-Amino-5-hydroxymethyl-2-methylpyrimidine [extracellular space] + ATP [cytosol] + H2O [cytosol] -> 4-Amino-5-hydroxymethyl-2-methylpyrimidine [cytosol] + ADP [cytosol] + H+ [cytosol] + phosphate [cytosol]
   Genes: 1134798.3.57_26.peg or 1134798.3.58_29.peg or 1134798.3.59_28.peg

92. Hypoxanthine Transport
   Hypoxanthine [extracellular space] <-> Hypoxanthine [cytosol]
   Genes: HMPREF1341_RS07835 or HMPREF1341_RS16090

93. L-isoleucine reversible transport via proton symport
   H+ [extracellular space] + L-isoleucine [extracellular space] <-> H+ [cytosol] + L-isoleucine [cytosol]
   Genes: HMPREF1341_RS16865

94. Transport of L-Isoleucine  via Sodium Symport
   L-isoleucine [extracellular space] + Sodium [extracellular space] -> L-isoleucine [cytosol] + Sodium [cytosol]
   Genes: 1134798.3.2510_27.peg

95. Lactulose transport via proton symport
   H+ [extracellular space] + Lactulose [extracellular space] <-> H+ [cytosol] + Lactulose [cytosol]

96. lactose transport via ABC system (import)
   ATP [cytosol] + H2O [cytosol] + Lactose [extracellular space] -> ADP [cytosol] + H+ [cytosol] + Lactose [cytosol] + phosphate [cytosol]

97. L-leucine reversible transport via proton symport
   H+ [extracellular space] + L-leucine [extracellular space] <-> H+ [cytosol] + L-leucine [cytosol]
   Genes: HMPREF1341_RS16865

98. Transport of L-Leucine via Sodium Symport
   L-leucine [extracellular space] + Sodium [extracellular space] -> L-leucine [cytosol] + Sodium [cytosol]
   Genes: 1134798.3.2510_27.peg

99. L-lysine reversible transport via proton symport
   H+ [extracellular space] + L-lysine [extracellular space] <-> H+ [cytosol] + L-lysine [cytosol]
   Genes: 1134798.3.2513_28.peg or 1134798.3.2514_27.peg

100. L-Lactate Reversible Transport via Proton Symport
   H+ [extracellular space] + L-lactate [extracellular space] <-> H+ [cytosol] + L-lactate [cytosol]

101. maltohexaose transport via ABC system
   ATP [cytosol] + H2O [cytosol] + Maltohexaose [extracellular space] -> ADP [cytosol] + H+ [cytosol] + Maltohexaose [cytosol] + phosphate [cytosol]
   Genes: HMPREF1341_RS15715 or HMPREF1341_RS15710 or HMPREF1341_RS15720

102. Maltotriose transport via ABC system, EC 3.6.3
   ATP [cytosol] + H2O [cytosol] + maltotriose [extracellular space] -> ADP [cytosol] + H+ [cytosol] + maltotriose [cytosol] + phosphate [cytosol]
   Genes: HMPREF1341_RS15720 and unknown gene and HMPREF1341_RS15715 and HMPREF1341_RS15710

103. maltose transport via ABC system, EC 3.6.3.19
   ATP [cytosol] + H2O [cytosol] + Maltose [extracellular space] -> ADP [cytosol] + H+ [cytosol] + Maltose [cytosol] + phosphate [cytosol]
   Genes: (HMPREF1341_RS05675 and HMPREF1341_RS05670 and HMPREF1341_RS05680) or HMPREF1341_RS07590 or (HMPREF1341_RS15720 and HMPREF1341_RS15715 and HMPREF1341_RS15710)

104. maltose transport via PEP:Pyr PTS
   Maltose [extracellular space] + Phosphoenolpyruvate [cytosol] -> Maltose 6-phosphate [cytosol] + Pyruvate [cytosol]
   Genes: unknown gene and (HMPREF1341_RS12240 or HMPREF1341_RS08580) and HMPREF1341_RS06890 and (HMPREF1341_RS08580 or HMPREF1341_RS12240)

105. L-malate reversible transport via proton symport
   H+ [extracellular space] + L-malate [extracellular space] <-> H+ [cytosol] + L-malate [cytosol]

106. mannose transport via ABC transporter
   ATP [cytosol] + H2O [cytosol] + D-Mannose [extracellular space] -> ADP [cytosol] + H+ [cytosol] + D-Mannose [cytosol] + phosphate [cytosol]

107. D-mannose transport via PEP:Pyr PTS
   D-Mannose [extracellular space] + Phosphoenolpyruvate [cytosol] -> D-Mannose 6-phosphate [cytosol] + Pyruvate [cytosol]
   Genes: (HMPREF1341_RS14435 or HMPREF1341_RS12265) or ((HMPREF1341_RS14430 or HMPREF1341_RS12270) and HMPREF1341_RS06890 and (HMPREF1341_RS12275 or HMPREF1341_RS14420) and (HMPREF1341_RS14425 or HMPREF1341_RS08335 or HMPREF1341_RS0103855 or HMPREF1341_RS12280 or HMPREF1341_RS12275) and unknown gene)

108. L-methionyl-L-alanine transport via ABC system
   ATP [cytosol] + H2O [cytosol] + L-methionyl-L-alanine [extracellular space] -> ADP [cytosol] + H+ [cytosol] + L-methionyl-L-alanine [cytosol] + phosphate [cytosol]
   Genes: (HMPREF1341_RS10695 or HMPREF1341_RS07460) or (HMPREF1341_RS10685 or HMPREF1341_RS07450) or (HMPREF1341_RS10700 or HMPREF1341_RS07455) or (HMPREF1341_RS18710 or HMPREF1341_RS03945 or HMPREF1341_RS12090 or HMPREF1341_RS17400 or HMPREF1341_RS07435 or HMPREF1341_RS16275 or HMPREF1341_RS10570 or HMPREF1341_RS03940 or HMPREF1341_RS12405 or HMPREF1341_RS04425 or HMPREF1341_RS10420 or HMPREF1341_RS10680)

109. D-methionine transport via ABC system
   ATP [cytosol] + H2O [cytosol] + D-Methionine [extracellular space] -> ADP [cytosol] + H+ [cytosol] + D-Methionine [cytosol] + phosphate [cytosol]
   Genes: unknown gene and (HMPREF1341_RS05290 or HMPREF1341_RS09785) and (HMPREF1341_RS09780 or HMPREF1341_RS11140 or WP_002359679.1 or HMPREF1341_RS05285)

110. L-methionine S-oxide transport via ABC system
   ATP [cytosol] + H2O [cytosol] + L-Methionine Sulfoxide [extracellular space] -> ADP [cytosol] + H+ [cytosol] + L-Methionine Sulfoxide [cytosol] + phosphate [cytosol]
   Genes: unknown gene and (HMPREF1341_RS09785 or HMPREF1341_RS05290) and (HMPREF1341_RS11140 or WP_002359679.1 or HMPREF1341_RS09780 or HMPREF1341_RS05285)

111. L-methionine R-oxide transport via ABC system
   ATP [cytosol] + H2O [cytosol] + L-methionine-R-sulfoxide [extracellular space] -> ADP [cytosol] + H+ [cytosol] + L-methionine-R-sulfoxide [cytosol] + phosphate [cytosol]
   Genes: (HMPREF1341_RS05285 or HMPREF1341_RS09780 or WP_002359679.1 or HMPREF1341_RS11140) and unknown gene and (HMPREF1341_RS05290 or HMPREF1341_RS09785)

112. L-methionine transport via ABC system
   ATP [cytosol] + H2O [cytosol] + L-methionine [extracellular space] -> ADP [cytosol] + H+ [cytosol] + L-methionine [cytosol] + phosphate [cytosol]
   Genes: 1134798.3.1200_23.peg or 1134798.3.1410_25.peg or 1134798.3.1411_24.peg or 1134798.3.1412_23.peg or 1134798.3.266_24.peg or 1134798.3.274_28.peg or 1134798.3.276_26.peg

113. Menaquinone Secretion/ Uptake (Menaquinone 8)
   Menaquinone 8 [cytosol] <-> Menaquinone 8 [extracellular space]

114. mannitol transport via PEP:Pyr PTS
   D-Mannitol [extracellular space] + Phosphoenolpyruvate [cytosol] -> D-Mannitol 1-phosphate [cytosol] + Pyruvate [cytosol]
   Genes: (HMPREF1341_RS08155 or HMPREF1341_RS08175) and (HMPREF1341_RS08155 or HMPREF1341_RS08175) and HMPREF1341_RS06890 and unknown gene and (HMPREF1341_RS08180 or HMPREF1341_RS08165)

115. manganese transport via ABC system, EC 3.6.3.35
   ATP [cytosol] + H2O [cytosol] + Mn2+ [extracellular space] -> ADP [cytosol] + H+ [cytosol] + Mn2+ [cytosol] + phosphate [cytosol]
   Genes: unknown gene and (HMPREF1341_RS04500 or HMPREF1341_RS05255) and (HMPREF1341_RS05260 or HMPREF1341_RS04505) and (HMPREF1341_RS05265 or HMPREF1341_RS04510)

116. manganese transport in via proton symport
   H+ [extracellular space] + Mn2+ [extracellular space] -> H+ [cytosol] + Mn2+ [cytosol]
   Genes: HMPREF1341_RS12390 or HMPREF1341_RS06510

117. Menaquinone 7 secretion
   Menaquinone 7 [cytosol] -> Menaquinone 7 [extracellular space]

118. Transport of Thf, Extracellular
   5-Methyltetrahydrofolate [cytosol] -> 5-Methyltetrahydrofolate [extracellular space]

119. Nicotinic acid transport in via ABC transporter
   ATP [cytosol] + H2O [cytosol] + Nicotinate [extracellular space] -> ADP [cytosol] + H+ [cytosol] + Nicotinate [cytosol] + phosphate [cytosol]
   Genes: 1134798.3.713.peg

120. Sodium Proton Antiporter (H:Na Is 1:1)
   H+ [extracellular space] + Sodium [cytosol] <-> H+ [cytosol] + Sodium [extracellular space]
   Genes: (HMPREF1341_RS18425 or HMPREF1341_RS08805) or ((HMPREF1341_RS08805 or HMPREF1341_RS18425) and (WP_002363118.1 or WP_002383673.1))

121. Transport of Ammonium ion, EC 3.2.1.18
   Ammonium [extracellular space] <-> Ammonium [cytosol]

122. NMN permease
   NMN [extracellular space] -> NMN [cytosol]
   Genes: 1134798.3.545_8.peg

123. O2 transport in via diffusion
   O2 [extracellular space] -> O2 [cytosol]

124. Lead (Pb+2) ABC transporter
   ATP [cytosol] + H2O [cytosol] + Lead [cytosol] -> ADP [cytosol] + H+ [cytosol] + Lead [extracellular space] + phosphate [cytosol]
   Genes: HMPREF1341_RS07305 or HMPREF1341_RS18910 or HMPREF1341_RS04690 or HMPREF1341_RS13765

125. phosphate transport via ABC system, EC 3.6.3.27
   ATP [cytosol] + H2O [cytosol] + phosphate [extracellular space] -> ADP [cytosol] + H+ [cytosol] + 2 phosphate [cytosol]
   Genes: HMPREF1341_RS17560 and HMPREF1341_RS17555 and (HMPREF1341_RS17550 or HMPREF1341_RS17810) and (HMPREF1341_RS17570 or HMPREF1341_RS17565)

126. Transport of Orthophosphate, EC 3.2.1.18
   H+ [extracellular space] + phosphate [extracellular space] <-> H+ [cytosol] + phosphate [cytosol]
   Genes: HMPREF1341_RS09510

127. Pantothenate transport via ECF transporter
   ATP [cytosol] + H2O [cytosol] + (R)-Pantothenate [extracellular space] -> ADP [cytosol] + H+ [cytosol] + phosphate [cytosol] + (R)-Pantothenate [cytosol]

128. Diphosphate export via proton symport
   H+ [cytosol] + Diphosphate [cytosol] -> H+ [extracellular space] + Diphosphate [extracellular space]
   Genes: HMPREF1341_RS09510

129. L-proline transport via ABC system
   ATP [cytosol] + H2O [cytosol] + L-proline [extracellular space] -> ADP [cytosol] + H+ [cytosol] + phosphate [cytosol] + L-proline [cytosol]
   Genes: HMPREF1341_RS07095 or HMPREF1341_RS07090

130. Putrescine-ABC transport, EC 3.6.3.31
   ATP [cytosol] + H2O [cytosol] + Putrescine [extracellular space] -> ADP [cytosol] + H+ [cytosol] + phosphate [cytosol] + Putrescine [cytosol]
   Genes: (HMPREF1341_RS15095 or HMPREF1341_RS13635) and unknown gene and (HMPREF1341_RS13640 or HMPREF1341_RS15085) and (HMPREF1341_RS15090 or HMPREF1341_RS13645) and unknown genes and (HMPREF1341_RS13650 or HMPREF1341_RS15100)

131. Pyridoxamine transport via ECF transporter
   ATP [cytosol] + H2O [cytosol] + Pyridoxamine [extracellular space] -> ADP [cytosol] + H+ [cytosol] + phosphate [cytosol] + Pyridoxamine [cytosol]

132. Pyridoxine transport via ECF transporter
   ATP [cytosol] + H2O [cytosol] + Pyridoxine [extracellular space] -> ADP [cytosol] + H+ [cytosol] + phosphate [cytosol] + Pyridoxine [cytosol]

133. Pyridoxal transport via ECF transporter
   ATP [cytosol] + H2O [cytosol] + Pyridoxal [extracellular space] -> ADP [cytosol] + H+ [cytosol] + phosphate [cytosol] + Pyridoxal [cytosol]

134. Ubiquinone-8 uptake via ABC transporter
   ATP [cytosol] + H2O [cytosol] + Ubiquinone-8 [extracellular space] -> ADP [cytosol] + H+ [cytosol] + phosphate [cytosol] + Ubiquinone-8 [cytosol]

135. beta-glucuronidase reaction product export R406
   R406 [cytosol] -> R406 [extracellular space]

136. R788 (Fostamatinib) transport in via proton symport
   H+ [extracellular space] + R788 (Fostamatinib) [extracellular space] -> H+ [cytosol] + R788 (Fostamatinib) [cytosol]

137. riboflavin transport in via proton symport
   H+ [extracellular space] + Riboflavin [extracellular space] -> H+ [cytosol] + Riboflavin [cytosol]
   Genes: HMPREF1341_RS18585

138. Postulated Transport Reaction
   Riboflavin [extracellular space] <-> Riboflavin [cytosol]
   Genes: 1134798.3.2944.peg

139. salicin transport via PEP:Pyr PTS
   Phosphoenolpyruvate [cytosol] + Salicin [extracellular space] -> Pyruvate [cytosol] + Salicin 6-phosphate [cytosol]
   Genes: HMPREF1341_RS06890 and (HMPREF1341_RS13885 or HMPREF1341_RS08680 or HMPREF1341_RS18270) and (HMPREF1341_RS18270 or HMPREF1341_RS08680 or HMPREF1341_RS13885) and (HMPREF1341_RS18270 or HMPREF1341_RS13885 or HMPREF1341_RS08680) and unknown gene

140. D sorbitol transport via PEPPyr PTS
   Phosphoenolpyruvate [cytosol] + D-glucitol [extracellular space] -> Pyruvate [cytosol] + D-Sorbitol 6-phosphate [cytosol]
   Genes: HMPREF1341_RS09090 and HMPREF1341_RS09095 and unknown gene and HMPREF1341_RS06890 and HMPREF1341_RS09100

141. L-serine reversible transport via proton symport
   H+ [extracellular space] + L-serine [extracellular space] <-> H+ [cytosol] + L-serine [cytosol]

142. sulfate transport in via proton symport
   H+ [extracellular space] + sulfate [extracellular space] <-> H+ [cytosol] + sulfate [cytosol]
   Genes: HMPREF1341_RS07505 or WP_002383353.1

143. spermidine transport via ABC system, EC 3.6.3.31
   ATP [cytosol] + H2O [cytosol] + Spermidine [extracellular space] -> ADP [cytosol] + H+ [cytosol] + phosphate [cytosol] + Spermidine [cytosol]
   Genes: (HMPREF1341_RS15100 or HMPREF1341_RS13650) and unknown gene and (HMPREF1341_RS15090 or HMPREF1341_RS13645) and unknown gene and (HMPREF1341_RS13640 or HMPREF1341_RS15085) and unknown gene and (HMPREF1341_RS15095 or HMPREF1341_RS13635)

144. succinate transport via proton symport
   H+ [extracellular space] + Succinate [extracellular space] <-> H+ [cytosol] + Succinate [cytosol]

145. sucrose transport via PEP:Pyr PTS, EC 2.7.1.69
   Phosphoenolpyruvate [cytosol] + Sucrose [extracellular space] -> Pyruvate [cytosol] + Sucrose 6-phosphate [cytosol]
   Genes: (HMPREF1341_RS18300 or HMPREF1341_RS09475) and HMPREF1341_RS06890 and unknown gene and (HMPREF1341_RS09475 or HMPREF1341_RS18300)

146. Tetrahydrofolate secretion
   5,6,7,8-Tetrahydrofolate [cytosol] -> 5,6,7,8-Tetrahydrofolate [extracellular space]

147. thiamine transport via ABC system
   ATP [cytosol] + H2O [cytosol] + Thiamin [extracellular space] -> ADP [cytosol] + H+ [cytosol] + phosphate [cytosol] + Thiamin [cytosol]
   Genes: 1134798.3.1272.peg

148. Thiamine Transport in via Proton Antiport
   H+ [cytosol] + Thiamin [extracellular space] <-> H+ [extracellular space] + Thiamin [cytosol]
   Genes: HMPREF1341_RS11405

149. L-threonine reversible transport via proton symport
   H+ [extracellular space] + L-threonine [extracellular space] <-> H+ [cytosol] + L-threonine [cytosol]

150. Trimethylamine N-oxide transport via proton symport, reversible
   H+ [extracellular space] + Trimethylamine N-oxide [extracellular space] <-> H+ [cytosol] + Trimethylamine N-oxide [cytosol]

151. Trimethylamine transport via proton symport, reversible
   H+ [extracellular space] + trimethylamine [extracellular space] <-> H+ [cytosol] + trimethylamine [cytosol]

152. trehalose transport via PEP:Pyr PTS, EC 2.7.1.69
   Phosphoenolpyruvate [cytosol] + Trehalose [extracellular space] -> Pyruvate [cytosol] + alpha,alpha-Trehalose 6-phosphate [cytosol]
   Genes: HMPREF1341_RS05630 and HMPREF1341_RS06890 and HMPREF1341_RS05630 and unknown gene

153. L-tryptophan reversible transport via proton symport
   H+ [extracellular space] + L-tryptophan [extracellular space] <-> H+ [cytosol] + L-tryptophan [cytosol]

154. Tyramine transport in via proton symport reversible
   H+ [extracellular space] + Tyramine [extracellular space] <-> H+ [cytosol] + Tyramine [cytosol]

155. L-tyrosine reversible transport via proton symport
   H+ [extracellular space] + L-tyrosine [extracellular space] <-> H+ [cytosol] + L-tyrosine [cytosol]
   Genes: 1134798.3.202.peg

156. uracil transport in via proton symport
   H+ [extracellular space] + uracil [extracellular space] -> H+ [cytosol] + uracil [cytosol]
   Genes: HMPREF1341_RS11405 or (HMPREF1341_RS17735 or WP_002357410.1)

157. L-valine reversible transport via proton symport
   H+ [extracellular space] + L-valine [extracellular space] <-> H+ [cytosol] + L-valine [cytosol]
   Genes: HMPREF1341_RS16865

158. L-Valine Transport in via Sodium Symport
   Sodium [extracellular space] + L-valine [extracellular space] -> Sodium [cytosol] + L-valine [cytosol]
   Genes: 1134798.3.2510_27.peg

159. xanthine transport in via proton symport
   H+ [extracellular space] + Xanthine [extracellular space] -> H+ [cytosol] + Xanthine [cytosol]
   Genes: 1134798.3.1010.peg

160. zinc transport via ABC system, EC 3.6.3.5
   ATP [cytosol] + H2O [cytosol] + Zinc [extracellular space] -> ADP [cytosol] + H+ [cytosol] + phosphate [cytosol] + Zinc [cytosol]
   Genes: HMPREF1341_RS12110 and HMPREF1341_RS12120 and HMPREF1341_RS12115

161. Major Facilitator (Mfs) Tcdb:2.A.18.6.3
   L-glutamate [extracellular space] + Sodium [extracellular space] -> L-glutamate [cytosol] + Sodium [cytosol]
   Genes: HMPREF1341_RS08060

162. Major Facilitator(MFS) TCDB:2.A.1.14.6
   Chloride [extracellular space] <-> Chloride [cytosol]

163. 7-Aminoclonazepam transport, reversible, hypothetical reaction
   7-Aminoclonazepam [extracellular space] <-> 7-Aminoclonazepam [cytosol]

164. 7-Amino Nitrozepam transport, reversible, hypothetical reaction
   7-Amino Nitrozepam [extracellular space] <-> 7-Amino Nitrozepam [cytosol]

165. Chloramphenicol transport, reversible, hypothetical reaction
   Chloramphenicol [extracellular space] <-> Chloramphenicol [cytosol]

166. Clonazepam transport, reversible, hypothetical reaction
   Clonazepam [extracellular space] <-> Clonazepam [cytosol]

167. Nitrosochloramphenicol transport, reversible, hypothetical reaction
   Nitrosochloramphenicol [extracellular space] <-> Nitrosochloramphenicol [cytosol]

168. Nitrazepam transport, reversible, hypothetical reaction
   Nitrazepam, Benzalin, Neozepam [extracellular space] <-> Nitrazepam, Benzalin, Neozepam [cytosol]

169. Copper transport via ABC system, EC 3.6.3.4
   ATP [cytosol] + Cu2+ [extracellular space] + H2O [cytosol] -> ADP [cytosol] + Cu2+ [cytosol] + H+ [cytosol] + phosphate [cytosol]
   Genes: HMPREF1341_RS08815 or HMPREF1341_RS07305 or WP_002361337.1 or HMPREF1341_RS18910 or HMPREF1341_RS04690 or HMPREF1341_RS13765

170. Copper export via ATPase, EC 3.6.3, 3.6.3.4
   ATP [cytosol] + Cu2+ [cytosol] + H2O [cytosol] -> ADP [cytosol] + Cu2+ [extracellular space] + H+ [cytosol] + phosphate [cytosol]
   Genes: HMPREF1341_RS07305 or WP_002361337.1 or HMPREF1341_RS08815 or HMPREF1341_RS18910 or HMPREF1341_RS04690 or HMPREF1341_RS13765

171. H+/K+ Gastric/Non-Gastric P-ATPase And ABC ATPase, EC 3.6.3.10, 3.6.3.12
   ATP [cytosol] + H2O [cytosol] + potassium [extracellular space] -> ADP [cytosol] + H+ [extracellular space] + potassium [cytosol] + phosphate [cytosol]
   Genes: HMPREF1341_RS12950 or HMPREF1341_RS12955 or HMPREF1341_RS12945

172. potassium transport via uniport reversible (facilitated diffusion)
   potassium [extracellular space] <-> potassium [cytosol]

173. potassium proton antiporter irreversible
   H+ [extracellular space] + potassium [cytosol] -> H+ [cytosol] + potassium [extracellular space]
   Genes: HMPREF1341_RS08800 or HMPREF1341_RS07715

174. ammonium transport out via K+ antiport
   potassium [cytosol] + Ammonium [extracellular space] -> potassium [extracellular space] + Ammonium [cytosol]
   Genes: HMPREF1341_RS13225

175. magnesium transport via ABC system, EC 3.6.3.2
   ATP [cytosol] + H2O [cytosol] + magnesium [extracellular space] -> ADP [cytosol] + H+ [cytosol] + magnesium [cytosol] + phosphate [cytosol]

176. magnesium transport in/out via permease (no H+)
   magnesium [cytosol] <-> magnesium [extracellular space]
   Genes: HMPREF1341_RS14720

177. D-ribose transport out via ABC system
   ATP [cytosol] + H2O [cytosol] + D-ribose [cytosol] -> ADP [cytosol] + H+ [cytosol] + phosphate [cytosol] + D-ribose [extracellular space]
   Genes: unknown genes and HMPREF1341_RS07860 and unknown gene

178. D-ribose transport via ABC system, EC 3.6.3.17
   ATP [cytosol] + H2O [cytosol] + D-ribose [extracellular space] -> ADP [cytosol] + H+ [cytosol] + phosphate [cytosol] + D-ribose [cytosol]
   Genes: (unknown gene and HMPREF1341_RS07860 and unknown genes or HMPREF1341_RS07855

Subsystem: Transport, extracellular